Pathway: Metabolic pathways - Clostridium gelidum (part 6 of 7)
KEGG pathway cgel01100
Organism: Clostridium gelidum (Prokaryotes > Bacteria > Clostridia > Clostridium)
The steps and any description are KEGG's general ones. This genome's genes are matched to them by orthology.

## Further reactions
alpha-D-Glucose 6-phosphate <=> alpha-D-Glucose. Protein N(pi)-phospho-L-histidine + D-Glucose <=> Protein histidine + alpha-D-Glucose 6-phosphate (R02738, EC 2.7.1.199). Catalysed by sugar PTS system EIIA component: psyc5s11_10220, psyc5s11_16030, psyc5s11_34260; maltose/glucose PTS system EIICB component: psyc5s11_05110; glucose PTS system EIICBA or EIICB component: psyc5s11_14720.
CTP <=> CMP. CTP + H2O <=> CMP + Diphosphate (R00515, EC 3.6.1.-). Catalysed by nucleoside triphosphate pyrophosphatase: psyc5s11_07580.
CMP <=> Cytidine. CMP + H2O <=> Cytidine + Orthophosphate (R00511, EC 3.1.3.5). Catalysed by 2',3'-cyclic-nucleotide 2'-phosphodiesterase / 3'-nucleotidase / 5'-nucleotidase: psyc5s11_09180.
Cytidine <=> Uridine. Cytidine + H2O <=> Uridine + Ammonia (R01878, EC 3.5.4.5). Catalysed by cytidine deaminase: cdd (psyc5s11_00570), psyc5s11_13780.
Cytidine <=> Cytosine. Cytidine + Orthophosphate <=> Cytosine + alpha-D-Ribose 1-phosphate (R02296, EC 2.4.2.2). Catalysed by pyrimidine-nucleoside phosphorylase: pdp; purine/pyrimidine-nucleoside phosphorylase: psyc5s11_20970.
CMP <=> Cytidine. ATP + Cytidine <=> ADP + CMP (R00513, EC 2.7.1.48). Catalysed by uridine kinase: psyc5s11_10370, udk_2 (psyc5s11_31100).
CMP <=> Cytidine. UTP + Cytidine <=> UDP + CMP (R00516). Catalysed by uridine kinase: psyc5s11_10370, udk_2.
CMP <=> Cytidine. GTP + Cytidine <=> GDP + CMP (R00517, EC 2.7.1.48). Catalysed by uridine kinase: psyc5s11_10370, udk_2.
CMP <=> Cytidine. dATP + Cytidine <=> dADP + CMP (R01548). Catalysed by uridine kinase: psyc5s11_10370, udk_2.
CMP <=> Cytidine. dGTP + Cytidine <=> dGDP + CMP (R02091). Catalysed by uridine kinase: psyc5s11_10370, udk_2.
CMP <=> Cytidine. dCTP + Cytidine <=> dCDP + CMP (R02371). Catalysed by uridine kinase: psyc5s11_10370, udk_2.
CMP <=> Cytidine. dUTP + Cytidine <=> dUDP + CMP (R02372). Catalysed by uridine kinase: psyc5s11_10370, udk_2.
CDP <=> CMP. ATP + CMP <=> ADP + CDP (R00512, EC 2.7.4.25). Catalysed by CMP/dCMP kinase: cmk (psyc5s11_26580).
dCTP <=> dUTP. dCTP + H2O <=> dUTP + Ammonia (R02325, EC 3.5.4.13). Catalysed by dCTP deaminase: dcd (psyc5s11_38580).
dUDP <=> dUMP. ATP + dUMP <=> ADP + dUDP (R02098, EC 2.7.4.9). Catalysed by dTMP kinase: tmk.
dUMP <=> dCMP. dCMP + H2O <=> dUMP + Ammonia (R01663, EC 3.5.4.12). Catalysed by dCMP deaminase: psyc5s11_05680.
dUTP <=> UTP. UTP + Formate <=> dUTP + CO2 + H2O (R11635, EC 1.1.98.6). Catalysed by ribonucleoside-triphosphate reductase (formate): nrdD.
CTP <=> dCTP. CTP + Formate <=> dCTP + CO2 + H2O (R11636, EC 1.1.98.6). Catalysed by ribonucleoside-triphosphate reductase (formate): nrdD.
L-Lysine <=> (3S)-3,6-Diaminohexanoate (R00461, EC 5.4.3.2). Catalysed by lysine 2,3-aminomutase: kamA (psyc5s11_05360).
D-Lysine <=> 6-Amino-2-oxohexanoate. D-Lysine + 2-Oxo acid <=> 6-Amino-2-oxohexanoate + D-Amino acid (R02851, EC 2.6.1.21). Catalysed by D-alanine transaminase: psyc5s11_35040.
L-Serine <=> D-Serine (R00589, EC 5.1.1.10). Catalysed by amino-acid racemase: psyc5s11_15900.
L-Serine <=> Dehydroalanine. L-Serine <=> Dehydroalanine + H2O (R00590, EC 4.3.1.17). Catalysed by L-serine dehydratase: psyc5s11_10640, psyc5s11_10650.
L-Serine <=> 5,10-Methylenetetrahydromethanopterin. L-Serine + 5,6,7,8-Tetrahydromethanopterin <=> 5,10-Methylenetetrahydromethanopterin + Glycine + H2O (R09099, EC 2.1.2.1). Catalysed by glycine hydroxymethyltransferase: glyA.
D-Glycerate <=> 2-Hydroxy-3-oxopropanoate. D-Glycerate + NAD+ <=> 2-Hydroxy-3-oxopropanoate + NADH + H+ (R01745, EC 1.1.1.60). Catalysed by 2-hydroxy-3-oxopropionate reductase: garR (psyc5s11_10040).
D-Glycerate <=> 2-Hydroxy-3-oxopropanoate. D-Glycerate + NADP+ <=> 2-Hydroxy-3-oxopropanoate + NADPH + H+ (R01747, EC 1.1.1.60). Catalysed by 2-hydroxy-3-oxopropionate reductase: garR.
Hydroxyproline <=> L-1-Pyrroline-3-hydroxy-5-carboxylate. Hydroxyproline + NAD+ <=> L-1-Pyrroline-3-hydroxy-5-carboxylate + NADH + H+ (R03291, EC 1.5.1.2). Catalysed by pyrroline-5-carboxylate reductase: proC.
Hydroxyproline <=> L-1-Pyrroline-3-hydroxy-5-carboxylate. Hydroxyproline + NADP+ <=> L-1-Pyrroline-3-hydroxy-5-carboxylate + NADPH + H+ (R03293, EC 1.5.1.2). Catalysed by pyrroline-5-carboxylate reductase: proC.
alpha-D-Ribose 1-phosphate <=> D-Ribose 5-phosphate (R01057, EC 5.4.2.2, 5.4.2.7). Catalysed by phosphoglucomutase: psyc5s11_44340; phosphopentomutase: deoB_1 (psyc5s11_00580), deoB_2 (psyc5s11_13770).
UMP <=> UTP. UTP + H2O <=> UMP + Diphosphate (R00662, EC 3.6.1.-). Catalysed by nucleoside triphosphate pyrophosphatase: psyc5s11_07580.
UMP <=> Uridine. UMP + H2O <=> Uridine + Orthophosphate (R00963, EC 3.1.3.5). Catalysed by 2',3'-cyclic-nucleotide 2'-phosphodiesterase / 3'-nucleotidase / 5'-nucleotidase: psyc5s11_09180.
UMP <=> Uracil. UMP + Diphosphate <=> Uracil + 5-Phospho-alpha-D-ribose 1-diphosphate (R00966, EC 2.4.2.9). Catalysed by uracil phosphoribosyltransferase: upp (psyc5s11_05670); pyrimidine operon attenuation protein / uracil phosphoribosyltransferase: pyrR (psyc5s11_30710).
UMP <=> Uridine. UTP + Uridine <=> UDP + UMP (R00967). Catalysed by uridine kinase: psyc5s11_10370, udk_2.
UMP <=> Uridine. GTP + Uridine <=> GDP + UMP (R00968, EC 2.7.1.48). Catalysed by uridine kinase: psyc5s11_10370, udk_2.
UMP <=> Uridine. ITP + Uridine <=> IDP + UMP (R00970). Catalysed by uridine kinase: psyc5s11_10370, udk_2.
UMP <=> Uridine. dGTP + Uridine <=> dGDP + UMP (R01880). Catalysed by uridine kinase: psyc5s11_10370, udk_2.
UMP <=> Uridine. dTTP + Uridine <=> dTDP + UMP (R02097). Catalysed by uridine kinase: psyc5s11_10370, udk_2.
UMP <=> Uridine. dCTP + Uridine <=> dCDP + UMP (R02327). Catalysed by uridine kinase: psyc5s11_10370, udk_2.
UMP <=> Uridine. dUTP + Uridine <=> dUDP + UMP (R02332). Catalysed by uridine kinase: psyc5s11_10370, udk_2.
Thiamin diphosphate <=> Thiamin monophosphate. Thiamin diphosphate + H2O <=> Thiamin monophosphate + Orthophosphate (R00615, EC 3.6.1.-). Catalysed by ribosome biogenesis GTPase / thiamine phosphate phosphatase: rsgA_1, rsgA_2.
Thiamin diphosphate <=> Thiamin triphosphate. Thiamin diphosphate + ADP <=> Thiamin triphosphate + AMP (R11319, EC 2.7.4.3). Catalysed by adenylate kinase: adk.
1-Phosphatidyl-D-myo-inositol <=> Inositol 1-phosphate. 1-Phosphatidyl-D-myo-inositol + H2O <=> Inositol 1-phosphate + 1,2-Diacyl-sn-glycerol (R03332, EC 3.1.4.3). Catalysed by phospholipase C: psyc5s11_14760.
Menaquinone <=> Menaquinol. Menaquinone + H+ + NADH <=> Menaquinol + NAD+ (R02964, EC 1.6.5.2). Catalysed by NAD(P)H dehydrogenase (quinone): psyc5s11_04720, psyc5s11_47540.
2-Polyprenyl-6-methoxy-1,4-benzoquinone <=> 2-Polyprenyl-3-methyl-6-methoxy-1,4-benzoquinone. 2-Polyprenyl-6-methoxy-1,4-benzoquinone + S-Adenosyl-L-methionine <=> 2-Polyprenyl-3-methyl-6-methoxy-1,4-benzoquinone + S-Adenosyl-L-homocysteine (R08774). Catalysed by demethylmenaquinone methyltransferase / 2-methoxy-6-polyprenyl-1,4-benzoquinol methylase: menG.
Carboxynorspermidine <=> Norspermidine. Carboxynorspermidine <=> Norspermidine + CO2 (R09082, EC 4.1.1.96). Catalysed by carboxynorspermidine decarboxylase: psyc5s11_48110.
L-Homocysteine <=> L-Methionine. S-Methyl-L-methionine + L-Homocysteine <=> 2 L-Methionine (R11063, EC 2.1.1.10). Catalysed by homocysteine S-methyltransferase: mmuM (psyc5s11_15870).
meso-2,6-Diaminoheptanedioate <=> UDP-N-acetylmuramoyl-L-alanyl-gamma-D-glutamyl-meso-2,6-diaminopimelate. ATP + UDP-N-acetylmuramoyl-L-alanyl-D-glutamate + meso-2,6-Diaminoheptanedioate <=> ADP + Orthophosphate + UDP-N-acetylmuramoyl-L-alanyl-gamma-D-glutamyl-meso-2,6-diaminopimelate (R02788, EC 6.3.2.13). Catalysed by UDP-N-acetylmuramoyl-L-alanyl-D-glutamate--2,6-diaminopimelate ligase: murE (psyc5s11_30870), murE2 (psyc5s11_37260).
UDP-N-acetylmuramoyl-L-alanyl-gamma-D-glutamyl-meso-2,6-diaminopimelate <=> UDP-N-acetylmuramoyl-L-alanyl-D-glutamyl-6-carboxy-L-lysyl-D-alanyl-D-alanine. ATP + UDP-N-acetylmuramoyl-L-alanyl-gamma-D-glutamyl-meso-2,6-diaminopimelate + D-Alanyl-D-alanine <=> ADP + Orthophosphate + UDP-N-acetylmuramoyl-L-alanyl-D-glutamyl-6-carboxy-L-lysyl-D-alanyl-D-alanine (R04617, EC 6.3.2.10). Catalysed by UDP-N-acetylmuramoyl-tripeptide--D-alanyl-D-alanine ligase: murF (psyc5s11_30860).
UDP-N-acetylmuramoyl-L-alanyl-D-glutamyl-6-carboxy-L-lysyl-D-alanyl-D-alanine <=> Undecaprenyl-diphospho-N-acetylmuramoyl-L-alanyl-D-glutamyl-meso-2,6-diaminopimeloyl-D-alanyl-D-alanine. UDP-N-acetylmuramoyl-L-alanyl-D-glutamyl-6-carboxy-L-lysyl-D-alanyl-D-alanine + di-trans,poly-cis-Undecaprenyl phosphate <=> UMP + Undecaprenyl-diphospho-N-acetylmuramoyl-L-alanyl-D-glutamyl-meso-2,6-diaminopimeloyl-D-alanyl-D-alanine (R05630, EC 2.7.8.13). Catalysed by phospho-N-acetylmuramoyl-pentapeptide-transferase: mraY2 (psyc5s11_30850).
Undecaprenyl-diphospho-N-acetylmuramoyl-L-alanyl-D-glutamyl-meso-2,6-diaminopimeloyl-D-alanyl-D-alanine <=> Undecaprenyl-diphospho-N-acetylmuramoyl-(N-acetylglucosamine)-L-alanyl-D-glutamyl-meso-2,6-diaminopimeloyl-D-alanyl-D-alanine. Undecaprenyl-diphospho-N-acetylmuramoyl-L-alanyl-D-glutamyl-meso-2,6-diaminopimeloyl-D-alanyl-D-alanine + UDP-N-acetyl-alpha-D-glucosamine <=> Undecaprenyl-diphospho-N-acetylmuramoyl-(N-acetylglucosamine)-L-alanyl-D-glutamyl-meso-2,6-diaminopimeloyl-D-alanyl-D-alanine + UDP (R05032, EC 2.4.1.227). Catalysed by UDP-N-acetylglucosamine--N-acetylmuramyl-(pentapeptide) pyrophosphoryl-undecaprenol N-acetylglucosamine transferase: murG (psyc5s11_47230).
Sucrose <=> D-Glucose + D-Fructose. Sucrose + H2O <=> D-Fructose + D-Glucose (R00801, EC 3.2.1.10, 3.2.1.20, 3.2.1.26). Catalysed by oligo-1,6-glucosidase: psyc5s11_06500; alpha-glucosidase: psyc5s11_06480; beta-fructofuranosidase: psyc5s11_08400, sacA_1 (psyc5s11_16060), sacA_2 (psyc5s11_34310), sacA_3 (psyc5s11_47980).
Sucrose <=> D-Glucose 1-phosphate. Sucrose + Orthophosphate <=> D-Fructose + D-Glucose 1-phosphate (R00803, EC 2.4.1.7). Catalysed by sucrose phosphorylase: gtfA_1 (psyc5s11_08430), gtfA_2 (psyc5s11_47770).
Sucrose <=> D-Fructose. Sucrose + Amylose <=> D-Fructose + Amylose (R01823, EC 2.4.1.4). Catalysed by amylosucrase: psyc5s11_26970.
alpha,alpha'-Trehalose 6-phosphate <=> D-Glucose. H2O + alpha,alpha'-Trehalose 6-phosphate <=> D-Glucose + D-Glucose 6-phosphate (R00837, EC 3.2.1.93). Catalysed by trehalose-6-phosphate hydrolase: treA (psyc5s11_42670).
Cellobiose <=> D-Glucose. Cellobiose + H2O <=> 2 D-Glucose (R00306, EC 3.2.1.21). Catalysed by beta-glucosidase: psyc5s11_02300, psyc5s11_11720, psyc5s11_13820, psyc5s11_34290; beta-glucosidase: psyc5s11_48050.
Cellulose <=> Cellodextrin. Cellulose + H2O <=> Cellulose + Cellodextrin (R11307, EC 3.2.1.4). Catalysed by endoglucanase: psyc5s11_39200, psyc5s11_39270.
Cellodextrin <=> Cellobiose. Cellodextrin + (n-2) H2O <=> (n-2) D-Glucose + Cellobiose (R02887, EC 3.2.1.21). Catalysed by beta-glucosidase: psyc5s11_02300, psyc5s11_11720, psyc5s11_13820, psyc5s11_34290; beta-glucosidase: psyc5s11_48050.
Cellodextrin <=> Cellobiose (R11308, EC 3.2.1.4). Catalysed by endoglucanase: psyc5s11_39200, psyc5s11_39270.
beta-D-Glucoside <=> D-Glucose. beta-D-Glucoside + H2O <=> D-Glucose + ROH (R03527, EC 3.2.1.21). Catalysed by beta-glucosidase: psyc5s11_02300, psyc5s11_11720, psyc5s11_13820, psyc5s11_34290; beta-glucosidase: psyc5s11_48050.
D-Glucuronolactone <=> D-Glucarate. D-Glucuronolactone + NAD+ + 2 H2O <=> D-Glucarate + NADH + H+ (R02957, EC 1.2.1.3). Catalysed by aldehyde dehydrogenase (NAD+): aldH.
D-Glucarate <=> 5-Dehydro-4-deoxy-D-glucarate. D-Glucarate <=> 5-Dehydro-4-deoxy-D-glucarate + H2O (R02752, EC 4.2.1.40). Catalysed by glucarate dehydratase: gudD (psyc5s11_09880), psyc5s11_10050.
D-Glucarate <=> 2-Dehydro-3-deoxy-D-glucarate. D-Glucarate <=> 2-Dehydro-3-deoxy-D-glucarate + H2O (R08056, EC 4.2.1.40). Catalysed by glucarate dehydratase: gudD, psyc5s11_10050.
L-Arabinose <=> L-Ribulose (R01761, EC 5.3.1.4). Catalysed by L-arabinose isomerase: araA (psyc5s11_48620).
O-Succinyl-L-homoserine <=> 2-Oxobutanoate. O-Succinyl-L-homoserine + H2O <=> 2-Oxobutanoate + Succinate + Ammonia (R00999, EC 2.5.1.48). Catalysed by cystathionine gamma-synthase: psyc5s11_02550.
O-Succinyl-L-homoserine <=> L-Homocysteine. O-Succinyl-L-homoserine + Hydrogen sulfide <=> L-Homocysteine + Succinate (R01288, EC 2.5.1.48). Catalysed by cystathionine gamma-synthase: psyc5s11_02550.
Indole-3-acetaldehyde <=> Indole-3-acetate. Indole-3-acetaldehyde + NAD+ + H2O <=> Indole-3-acetate + NADH + H+ (R02678, EC 1.2.1.3). Catalysed by aldehyde dehydrogenase (NAD+): aldH.
Nicotinate D-ribonucleotide <=> Nicotinate. Nicotinate D-ribonucleotide + Diphosphate + ADP + Orthophosphate <=> Nicotinate + 5-Phospho-alpha-D-ribose 1-diphosphate + ATP + H2O + H+ (R01724, EC 6.3.4.21). Catalysed by nicotinate phosphoribosyltransferase: psyc5s11_36850.
Nicotinate D-ribonucleotide <=> Deamino-NAD+. Deamino-NAD+ + H2O <=> AMP + Nicotinate D-ribonucleotide (R03004, EC 3.6.1.22). Catalysed by NAD+ diphosphatase: psyc5s11_28650.
Nicotinate D-ribonucleotide <=> Nicotinate D-ribonucleoside. Nicotinate D-ribonucleotide + H2O <=> Nicotinate D-ribonucleoside + Orthophosphate (R03346, EC 3.1.3.5). Catalysed by 2',3'-cyclic-nucleotide 2'-phosphodiesterase / 3'-nucleotidase / 5'-nucleotidase: psyc5s11_09180.
Nicotinate D-ribonucleoside <=> Nicotinate. Nicotinate D-ribonucleoside + Orthophosphate <=> Nicotinate + alpha-D-Ribose 1-phosphate + H+ (R02295, EC 2.4.2.1). Catalysed by purine-nucleoside phosphorylase: deoD_2; purine-nucleoside phosphorylase: deoD_1, deoD_3.
NAD+ <=> NADP+. ATP + NAD+ <=> ADP + NADP+ (R00104, EC 2.7.1.23). Catalysed by NAD+ kinase: nadK (psyc5s11_29400).
NAD+ <=> Nicotinamide. NAD+ + Histone N6-acetyl-L-lysine + H2O <=> Nicotinamide + Histone-L-lysine + O-Acetyl-ADP-ribose + H+ (R10633, EC 2.3.1.286). Catalysed by NAD-dependent protein deacetylase/lipoamidase: npdA (psyc5s11_52450).
NAD+ <=> Nicotinamide. NAD+ + Protein N6-acetyl-L-lysine + H2O <=> Nicotinamide + Protein lysine + O-Acetyl-ADP-ribose + H+ (R10634, EC 2.3.1.286). Catalysed by NAD-dependent protein deacetylase/lipoamidase: npdA.
dGDP <=> dGTP. dGTP + Pyruvate <=> dGDP + Phosphoenolpyruvate (R01858, EC 2.7.1.40). Catalysed by pyruvate kinase: pykA, psyc5s11_34940, pyk.
dGDP <=> dGMP. ATP + dGMP <=> ADP + dGDP (R02090, EC 2.7.4.8). Catalysed by guanylate kinase: gmk.
dCDP <=> dCMP. ATP + dCMP <=> ADP + dCDP (R01665, EC 2.7.4.25). Catalysed by CMP/dCMP kinase: cmk.
L-Alanine <=> L-Aspartate. L-Aspartate <=> L-Alanine + CO2 (R00397, EC 4.1.1.12). Catalysed by aspartate 4-decarboxylase: asdA.
L-Alanine <=> D-Alanine (R00401, EC 5.1.1.1). Catalysed by alanine racemase: alr1 (psyc5s11_14390), alr (psyc5s11_35000).
L-Citrulline <=> L-Arginine. L-Arginine + H2O <=> L-Citrulline + Ammonia (R00552, EC 3.5.3.6). Catalysed by arginine deiminase: psyc5s11_40600.
L-Arginine <=> D-Arginine (R00567, EC 5.1.1.10). Catalysed by amino-acid racemase: psyc5s11_15900.
D-Arginine <=> 5-Guanidino-2-oxopentanoate. D-Arginine + 2-Oxo acid <=> 5-Guanidino-2-oxopentanoate + D-Amino acid (R02924, EC 2.6.1.21). Catalysed by D-alanine transaminase: psyc5s11_35040.
Indole <=> L-Tryptophan. L-Serine + Indole <=> L-Tryptophan + H2O (R00674, EC 4.2.1.20). Catalysed by tryptophan synthase alpha chain: trpA; tryptophan synthase beta chain: trpB_1, trpB_2.
Pyridoxamine phosphate <=> Pyridoxamine. ATP + Pyridoxamine <=> ADP + Pyridoxamine phosphate (R02493, EC 2.7.1.35). Catalysed by pyridoxine kinase: psyc5s11_10890.
2-Dehydro-3-deoxy-D-gluconate <=> (4S)-4,6-Dihydroxy-2,5-dioxohexanoate. 2-Dehydro-3-deoxy-D-gluconate + NAD+ <=> (4S)-4,6-Dihydroxy-2,5-dioxohexanoate + NADH + H+ (R01542, EC 1.1.1.127). Catalysed by 2-dehydro-3-deoxy-D-gluconate 5-dehydrogenase: kduD (psyc5s11_28350).
O-Phospho-L-serine <=> L-Cysteine. O-Phospho-L-serine + Hydrogen sulfide <=> L-Cysteine + Orthophosphate (R07274, EC 2.5.1.47). Catalysed by cysteine synthase: psyc5s11_02910, cysK1, psyc5s11_47520.
Thiamine <=> 5-(2-Hydroxyethyl)-4-methylthiazole + 4-Amino-5-hydroxymethyl-2-methylpyrimidine. Thiamine + H2O <=> 4-Amino-5-hydroxymethyl-2-methylpyrimidine + 5-(2-Hydroxyethyl)-4-methylthiazole + H+ (R02133, EC 3.5.99.2). Catalysed by thiaminase (transcriptional activator TenA): psyc5s11_14630.
4-Amino-5-aminomethyl-2-methylpyrimidine <=> 4-Amino-5-hydroxymethyl-2-methylpyrimidine. 4-Amino-5-aminomethyl-2-methylpyrimidine + H2O <=> 4-Amino-5-hydroxymethyl-2-methylpyrimidine + Ammonia (R09993, EC 3.5.99.2). Catalysed by thiaminase (transcriptional activator TenA): psyc5s11_14630.
Thymine <=> Thymidine. Thymidine + Orthophosphate <=> Thymine + 2-Deoxy-D-ribose 1-phosphate (R01570, EC 2.4.2.2). Catalysed by pyrimidine-nucleoside phosphorylase: pdp; purine/pyrimidine-nucleoside phosphorylase: psyc5s11_20970.
Thymidine <=> dTMP. ATP + Thymidine <=> ADP + dTMP (R01567, EC 2.7.1.21). Catalysed by thymidine kinase: psyc5s11_05610.
dTTP <=> dTMP. dTTP + H2O <=> dTMP + Diphosphate (R11323, EC 3.6.1.-). Catalysed by nucleoside triphosphate pyrophosphatase: psyc5s11_07580.
Thymidine <=> dTMP. dTMP + H2O <=> Thymidine + Orthophosphate (R01569, EC 3.1.3.5). Catalysed by 2',3'-cyclic-nucleotide 2'-phosphodiesterase / 3'-nucleotidase / 5'-nucleotidase: psyc5s11_09180.
Biotin <=> Biotinyl-5'-AMP. ATP + Biotin <=> Diphosphate + Biotinyl-5'-AMP (R01074, EC 6.3.4.15). Catalysed by BirA family transcriptional regulator, biotin operon repressor / biotin---[acetyl-CoA-carboxylase] ligase: birA (psyc5s11_44030).
Biotinyl-5'-AMP <=> Holo-[carboxylase]. Biotinyl-5'-AMP + Apo-[carboxylase] <=> AMP + Holo-[carboxylase] (R05145, EC 6.3.4.15). Catalysed by BirA family transcriptional regulator, biotin operon repressor / biotin---[acetyl-CoA-carboxylase] ligase: birA.
HCO3- <=> CO2. HCO3- + H+ <=> CO2 + H2O (R10092, EC 4.2.1.1). Catalysed by carbonic anhydrase: cynT (psyc5s11_48360).
Starch <=> Dextrin. Starch <=> Dextrin + Maltose (R02112, EC 3.2.1.1, 3.2.1.133). Catalysed by alpha-amylase: amyA (psyc5s11_17620), amyS (psyc5s11_21120); cyclomaltodextrinase / maltogenic alpha-amylase / neopullulanase: psyc5s11_34770.
Cyclomaltodextrin <=> Maltodextrin. Cyclomaltodextrin + H2O <=> Maltodextrin (R03122, EC 3.2.1.54). Catalysed by cyclomaltodextrinase / maltogenic alpha-amylase / neopullulanase: psyc5s11_34770.
Maltodextrin <=> Maltose. Maltodextrin + H2O <=> Maltose (R11262, EC 3.2.1.1, 3.2.1.133). Catalysed by alpha-amylase: amyA, amyS; cyclomaltodextrinase / maltogenic alpha-amylase / neopullulanase: psyc5s11_34770.
Maltose <=> D-Glucose. Maltose + H2O <=> 2 D-Glucose (R00028, EC 3.2.1.20). Catalysed by alpha-glucosidase: psyc5s11_06480.
Maltose <=> D-Glucose. Amylose + n D-Glucose <=> n Maltose (R05196, EC 2.4.1.25). Catalysed by 4-alpha-glucanotransferase: malM, malQ.
Tetrahydrobiopterin <=> 7,8-Dihydrobiopterin. Tetrahydrobiopterin + NADP+ <=> 7,8-Dihydrobiopterin + NADPH + H+ (R11765, EC 1.5.1.3). Catalysed by dihydrofolate reductase: folA_2.
Naringenin <=> Naringenin 7-O-beta-D-glucoside. Naringenin 7-O-beta-D-glucoside + H2O <=> Naringenin + beta-D-Glucose (R13081, EC 3.2.1.21). Catalysed by beta-glucosidase: psyc5s11_02300, psyc5s11_11720, psyc5s11_13820, psyc5s11_34290; beta-glucosidase: psyc5s11_48050.
Tyramine <=> 4-Hydroxyphenylacetaldehyde. Tyramine + H2O + Oxygen <=> 4-Hydroxyphenylacetaldehyde + Ammonia + Hydrogen peroxide (R02382, EC 1.4.3.-). Catalysed by tyramine oxidase subunit B: psyc5s11_27110.
(S)-4-Hydroxymandelonitrile <=> Dhurrin. Dhurrin + H2O <=> (S)-4-Hydroxymandelonitrile + beta-D-Glucose (R10035, EC 3.2.1.21). Catalysed by beta-glucosidase: psyc5s11_02300, psyc5s11_11720, psyc5s11_13820, psyc5s11_34290; beta-glucosidase: psyc5s11_48050.
N-Acylsphingosine <=> Glucosylceramide. Glucosylceramide + H2O <=> D-Glucose + N-Acylsphingosine (R01498, EC 3.2.1.45). Catalysed by glucosylceramidase: psyc5s11_20870.
Reduced FMN <=> FMN. Reduced FMN + NADP+ <=> FMN + NADPH + H+ (R05706, EC 1.5.1.39). Catalysed by FMN reductase [NAD(P)H]: psyc5s11_17540, psyc5s11_24230.
Molybdoenzyme molybdenum cofactor <=> Cytidylyl molybdenum cofactor. Molybdoenzyme molybdenum cofactor + CTP <=> Cytidylyl molybdenum cofactor + Diphosphate (R11582, EC 2.7.7.76). Catalysed by molybdenum cofactor cytidylyltransferase: psyc5s11_25650.
Dopamine <=> 3,4-Dihydroxyphenylacetaldehyde. Dopamine + H2O + Oxygen <=> 3,4-Dihydroxyphenylacetaldehyde + Ammonia + Hydrogen peroxide (R04300, EC 1.4.3.-). Catalysed by tyramine oxidase subunit B: psyc5s11_27110.
5-Oxoproline <=> L-Glutamate. ATP + 5-Oxoproline + 2 H2O <=> ADP + Orthophosphate + L-Glutamate (R00251, EC 3.5.2.9). Catalysed by 5-oxoprolinase (ATP-hydrolysing) subunit A: psyc5s11_35010.
Propanoate <=> Propanoyl-CoA. Acetyl-CoA + Propanoate <=> Acetate + Propanoyl-CoA (R00928, EC 2.8.3.1). Catalysed by propionate CoA-transferase: psyc5s11_10990.
Propanoate <=> Propanoyl phosphate. ATP + Propanoate <=> ADP + Propanoyl phosphate (R01353, EC 2.7.2.1). Catalysed by acetate kinase: ackA.
D-Tagatose 6-phosphate <=> D-Tagatose 1,6-bisphosphate. D-Tagatose 6-phosphate + ATP <=> D-Tagatose 1,6-bisphosphate + ADP (R03236, EC 2.7.1.11). Catalysed by 6-phosphofructokinase 1: pfkA_2; ATP-dependent phosphofructokinase / diphosphate-dependent phosphofructokinase: pfp, pfkA_1.
D-Tagatose 6-phosphate <=> D-Tagatose 1,6-bisphosphate. CTP + D-Tagatose 6-phosphate <=> CDP + D-Tagatose 1,6-bisphosphate (R03237, EC 2.7.1.11). Catalysed by 6-phosphofructokinase 1: pfkA_2.
D-Tagatose 6-phosphate <=> D-Tagatose 1,6-bisphosphate. UTP + D-Tagatose 6-phosphate <=> UDP + D-Tagatose 1,6-bisphosphate (R03238, EC 2.7.1.11). Catalysed by 6-phosphofructokinase 1: pfkA_2.
D-Tagatose 6-phosphate <=> D-Tagatose 1,6-bisphosphate. ITP + D-Tagatose 6-phosphate <=> IDP + D-Tagatose 1,6-bisphosphate (R03239, EC 2.7.1.11). Catalysed by 6-phosphofructokinase 1: pfkA_2.
Glycerone <=> Glycerol. Glycerol + NAD+ <=> Glycerone + NADH + H+ (R01034, EC 1.1.1.6). Catalysed by glycerol dehydrogenase: gldA (psyc5s11_24520).
Agmatine <=> N-Carbamoylputrescine. Agmatine + H2O <=> N-Carbamoylputrescine + Ammonia (R01416, EC 3.5.3.12). Catalysed by agmatine deiminase: aguA_2 (psyc5s11_14290).
N-Carbamoylputrescine <=> Putrescine. N-Carbamoylputrescine + H2O <=> Putrescine + CO2 + Ammonia (R01152, EC 3.5.1.53). Catalysed by N-carbamoylputrescine amidase: aguB (psyc5s11_14280).
4-Aminobutyraldehyde <=> 4-Aminobutanoate. 4-Aminobutyraldehyde + NADP+ + H2O <=> 4-Aminobutanoate + NADPH + H+ (R01986, EC 1.2.1.3). Catalysed by aldehyde dehydrogenase (NAD+): aldH.
4-Aminobutyraldehyde <=> 4-Aminobutanoate. 4-Aminobutyraldehyde + NAD+ + H2O <=> 4-Aminobutanoate + NADH + H+ (R02549, EC 1.2.1.3). Catalysed by aldehyde dehydrogenase (NAD+): aldH.
Carboxyspermidine <=> Spermidine. Carboxyspermidine <=> Spermidine + CO2 (R09081, EC 4.1.1.96). Catalysed by carboxynorspermidine decarboxylase: psyc5s11_48110.
Agmatine <=> N1-[(S)-3-amino-3-carboxypropyl]agmatine. N1-[(S)-3-amino-3-carboxypropyl]agmatine + NADP+ + H2O <=> Agmatine + L-Aspartate 4-semialdehyde + NADPH + H+ (R13291, EC 1.5.1.55). Catalysed by carboxyaminopropylagmatine dehydrogenase: psyc5s11_48120.
3,4-Dihydroxymandelaldehyde <=> 3,4-Dihydroxyphenylethyleneglycol. 3,4-Dihydroxyphenylethyleneglycol + NAD+ <=> 3,4-Dihydroxymandelaldehyde + NADH + H+ (R04880, EC 1.1.1.1). Catalysed by acetaldehyde dehydrogenase / alcohol dehydrogenase: adhE.
3'-Phosphoadenylyl sulfate <=> Adenylyl sulfate. 3'-Phosphoadenylyl sulfate + H2O <=> Adenylyl sulfate + Orthophosphate (R00508, EC 3.1.3.7). Catalysed by bifunctional oligoribonuclease and PAP phosphatase NrnA: psyc5s11_40940.
D-Galactose <=> D-Tagatose (R13545, EC 5.3.1.4). Catalysed by L-arabinose isomerase: araA.
Arabinan <=> L-Arabinose. Arabinan + H2O <=> Arabinan + L-Arabinose (R01762, EC 3.2.1.55). Catalysed by alpha-L-arabinofuranosidase: abf2 (psyc5s11_06410), abfA (psyc5s11_40080); arabinoxylan arabinofuranohydrolase: psyc5s11_39370.
Lactose <=> alpha-D-Glucose + D-Galactose. Lactose + H2O <=> alpha-D-Glucose + D-Galactose (R01678, EC 3.2.1.23). Catalysed by beta-galactosidase: lacZ (psyc5s11_38390).
Raffinose <=> Sucrose. Raffinose + H2O <=> D-Galactose + Sucrose (R01103, EC 3.2.1.22). Catalysed by alpha-galactosidase: melA (psyc5s11_47600); alpha-galactosidase: psyc5s11_47580, psyc5s11_47650, psyc5s11_47660.
Raffinose <=> Melibiose. Raffinose + H2O <=> Melibiose + D-Fructose (R02410, EC 3.2.1.26). Catalysed by beta-fructofuranosidase: psyc5s11_08400, sacA_1, sacA_2, sacA_3.
Melibiose <=> D-Glucose. Melibiose + H2O <=> D-Galactose + D-Glucose (R01101, EC 3.2.1.22). Catalysed by alpha-galactosidase: melA; alpha-galactosidase: psyc5s11_47580, psyc5s11_47650, psyc5s11_47660.
Stachyose <=> D-Gal alpha 1->6D-Gal alpha 1->6D-Glucose. Stachyose + H2O <=> D-Gal alpha 1->6D-Gal alpha 1->6D-Glucose + D-Fructose (R03635, EC 3.2.1.26). Catalysed by beta-fructofuranosidase: psyc5s11_08400, sacA_1, sacA_2, sacA_3.
D-Gal alpha 1->6D-Gal alpha 1->6D-Glucose <=> D-Galactose. D-Gal alpha 1->6D-Gal alpha 1->6D-Glucose + H2O <=> D-Galactose + Melibiose (R05549, EC 3.2.1.22). Catalysed by alpha-galactosidase: melA; alpha-galactosidase: psyc5s11_47580, psyc5s11_47650, psyc5s11_47660.
Raffinose <=> Stachyose. Stachyose + H2O <=> Raffinose + D-Galactose (R03634, EC 3.2.1.22). Catalysed by alpha-galactosidase: melA; alpha-galactosidase: psyc5s11_47580, psyc5s11_47650, psyc5s11_47660.
sn-Glycerol 3-phosphate <=> Glycerone phosphate. sn-Glycerol 3-phosphate + NAD+ <=> Glycerone phosphate + NADH + H+ (R00842, EC 1.1.1.94). Catalysed by glycerol-3-phosphate dehydrogenase (NAD(P)+): gpsA (psyc5s11_41610).
sn-Glycerol 3-phosphate <=> Glycerone phosphate. sn-Glycerol 3-phosphate + NADP+ <=> Glycerone phosphate + NADPH + H+ (R00844, EC 1.1.1.94). Catalysed by glycerol-3-phosphate dehydrogenase (NAD(P)+): gpsA.
sn-Glycerol 3-phosphate <=> Glycerol. ATP + Glycerol <=> ADP + sn-Glycerol 3-phosphate (R00847, EC 2.7.1.30). Catalysed by glycerol kinase: glpK (psyc5s11_31230).
sn-Glycerol 3-phosphate <=> Glycerone phosphate. sn-Glycerol 3-phosphate + FAD <=> Glycerone phosphate + FADH2 (R00848, EC 1.1.5.3). Catalysed by glycerol-3-phosphate dehydrogenase: glpA (psyc5s11_31220).
1,2-Diacyl-sn-glycerol <=> Phosphatidate. ATP + 1,2-Diacyl-sn-glycerol <=> ADP + Phosphatidate (R02240, EC 2.7.1.107). Catalysed by diacylglycerol kinase (ATP): psyc5s11_45990.
1,2-Diacyl-sn-glycerol <=> 3-D-Glucosyl-1,2-diacylglycerol. UDP-glucose + 1,2-Diacyl-sn-glycerol <=> UDP + 3-D-Glucosyl-1,2-diacylglycerol (R02689, EC 2.4.1.315). Catalysed by processive 1,2-diacylglycerol beta-glucosyltransferase: psyc5s11_05590.
3-D-Glucosyl-1,2-diacylglycerol <=> Diglucosyldiacylglycerol. 3-D-Glucosyl-1,2-diacylglycerol + UDP-glucose <=> Diglucosyldiacylglycerol + UDP (R04377, EC 2.4.1.315). Catalysed by processive 1,2-diacylglycerol beta-glucosyltransferase: psyc5s11_05590.
Diglucosyldiacylglycerol <=> Glycerophosphoglycoglycerolipid. Phosphatidylglycerol + Diglucosyldiacylglycerol <=> 1,2-Diacyl-sn-glycerol + Glycerophosphoglycoglycerolipid (R05081, EC 2.7.8.20). Catalysed by lipoteichoic acid synthase: psyc5s11_04340.
alpha-Kojibiosyldiacylglycerol <=> Glycerophosphoglycoglycerolipid. Phosphatidylglycerol + alpha-Kojibiosyldiacylglycerol <=> 1,2-Diacyl-sn-glycerol + Glycerophosphoglycoglycerolipid (R10849, EC 2.7.8.20). Catalysed by lipoteichoic acid synthase: psyc5s11_04340.
N-Acetyl-D-glucosamine 6-phosphate <=> D-Glucosamine 6-phosphate. N-Acetyl-D-glucosamine 6-phosphate + H2O <=> D-Glucosamine 6-phosphate + Acetate (R02059, EC 3.5.1.25). Catalysed by N-acetylglucosamine-6-phosphate deacetylase: nagA (psyc5s11_48760).
N-Acetyl-D-glucosamine 6-phosphate <=> N-Acetyl-D-mannosamine 6-phosphate (R02087, EC 5.1.3.9). Catalysed by N-acylglucosamine-6-phosphate 2-epimerase: nanE (psyc5s11_48850).
